One subsystem of 790 (emmaatlls/git_repository_emma), a genome-scale metabolic model of an organism or community that the file does not name: 257 reactions and 285 genes (part 2 of 2).
The model file names no subsystems; reactions are grouped by the subsystem or pathway that their identifiers have in BiGG, VMH, KEGG or MetaCyc, so a group may be only a fragment of its pathway.

reaction | equation | compartment | EC | gene rule | PMID
Phosphatidate transport via ABC system (n-C12:0, periplasm) | ATP [cytosol] + H2O [cytosol] + 1,2-didodecanoyl-sn-glycerol 3-phosphate [cytosol] -> ADP [cytosol] + H+ [cytosol] + 1,2-didodecanoyl-sn-glycerol 3-phosphate [periplasm] + Phosphate [cytosol] | several | - | COMOFD_00780 or COMOFD_01310 or COMOFD_06175 | -
Phosphatidate transport via ABC system (n-C14:0, periplasm) | ATP [cytosol] + H2O [cytosol] + 1,2-ditetradecanoyl-sn-glycerol 3-phosphate [cytosol] -> ADP [cytosol] + H+ [cytosol] + 1,2-ditetradecanoyl-sn-glycerol 3-phosphate [periplasm] + Phosphate [cytosol] | several | - | COMOFD_00780 or COMOFD_01310 | -
Phosphatidate transport via ABC system (n-C14:1, periplasm) | ATP [cytosol] + H2O [cytosol] + 1,2-ditetradec-7-enoyl-sn-glycerol 3-phosphate [cytosol] -> ADP [cytosol] + H+ [cytosol] + 1,2-ditetradec-7-enoyl-sn-glycerol 3-phosphate [periplasm] + Phosphate [cytosol] | several | - | COMOFD_00780 or COMOFD_01310 | -
Phosphatidate transport via ABC system (n-C16:0, periplasm) | ATP [cytosol] + H2O [cytosol] + 1,2-dihexadecanoyl-sn-glycerol 3-phosphate [cytosol] -> ADP [cytosol] + H+ [cytosol] + 1,2-dihexadecanoyl-sn-glycerol 3-phosphate [periplasm] + Phosphate [cytosol] | several | - | COMOFD_00780 or COMOFD_01310 or COMOFD_06175 | -
Phosphatidate transport via ABC system (n-C16:1, periplasm) | ATP [cytosol] + H2O [cytosol] + 1,2-dihexadec-9-enoyl-sn-glycerol 3-phosphate [cytosol] -> ADP [cytosol] + H+ [cytosol] + 1,2-dihexadec-9-enoyl-sn-glycerol 3-phosphate [periplasm] + Phosphate [cytosol] | several | - | COMOFD_00780 or COMOFD_01310 or COMOFD_06175 | -
Phosphatidate transport via ABC system (n-C18:0, periplasm) | ATP [cytosol] + H2O [cytosol] + 1,2-dioctadecanoyl-sn-glycerol 3-phosphate [cytosol] -> ADP [cytosol] + H+ [cytosol] + 1,2-dioctadecanoyl-sn-glycerol 3-phosphate [periplasm] + Phosphate [cytosol] | several | - | COMOFD_00780 or COMOFD_01310 or COMOFD_06175 | -
Phosphatidate transport via ABC system (n-C18:1, periplasm) | ATP [cytosol] + H2O [cytosol] + 1,2-dioctadec-11-enoyl-sn-glycerol 3-phosphate [cytosol] -> ADP [cytosol] + H+ [cytosol] + 1,2-dioctadec-11-enoyl-sn-glycerol 3-phosphate [periplasm] + Phosphate [cytosol] | several | - | COMOFD_00780 or COMOFD_01310 or COMOFD_06175 | -
Phenylacetic acid transport via sodium symport MSF | Sodium [periplasm] + Phenylacetic acid [periplasm] <-> Sodium [cytosol] + Phenylacetic acid [cytosol] | several | - | COMOFD_03633 | -
Phosphatidylethanolamine transport via ABC system (n-C16:0, periplasm) | ATP [cytosol] + H2O [cytosol] + Phosphatidylethanolamine (dihexadecanoyl, n-C16:0) [cytosol] -> ADP [cytosol] + H+ [cytosol] + Phosphatidylethanolamine (dihexadecanoyl, n-C16:0) [periplasm] + Phosphate [cytosol] | several | - | COMOFD_00780 or COMOFD_01310 or COMOFD_06175 | -
Phosphatidylethanolamine transport via ABC system (n-C16:1, periplasm) | ATP [cytosol] + H2O [cytosol] + Phosphatidylethanolamine (dihexadec-9enoyl, n-C16:1) [cytosol] -> ADP [cytosol] + H+ [cytosol] + Phosphatidylethanolamine (dihexadec-9enoyl, n-C16:1) [periplasm] + Phosphate [cytosol] | several | - | COMOFD_00780 or COMOFD_01310 or COMOFD_06175 | -
Phosphatidylethanolamine transport via ABC system (n-C18:0, periplasm) | ATP [cytosol] + H2O [cytosol] + Phosphatidylethanolamine (dioctadecanoyl, n-C18:0) [cytosol] -> ADP [cytosol] + H+ [cytosol] + Phosphatidylethanolamine (dioctadecanoyl, n-C18:0) [periplasm] + Phosphate [cytosol] | several | - | COMOFD_00780 or COMOFD_01310 or COMOFD_06175 | -
Phosphatidylethanolamine transport via ABC system (n-C18:1, periplasm) | ATP [cytosol] + H2O [cytosol] + Phosphatidylethanolamine (dioctadec-11-enoyl, n-C18:1) [cytosol] -> ADP [cytosol] + H+ [cytosol] + Phosphatidylethanolamine (dioctadec-11-enoyl, n-C18:1) [periplasm] + Phosphate [cytosol] | several | - | COMOFD_00780 or COMOFD_01310 or COMOFD_06175 | -
Phosphatidylglycerol transport via ABC system (n-C12:0, periplasm) | ATP [cytosol] + H2O [cytosol] + Phosphatidylglycerol (didodecanoyl, n-C12:0) [cytosol] -> ADP [cytosol] + H+ [cytosol] + Phosphatidylglycerol (didodecanoyl, n-C12:0) [periplasm] + Phosphate [cytosol] | several | - | COMOFD_00780 or COMOFD_01310 or COMOFD_06175 | -
Phosphatidylglycerol transport via ABC system (n-C14:0, periplasm) | ATP [cytosol] + H2O [cytosol] + Phosphatidylglycerol (ditetradecanoyl, n-C14:0) [cytosol] -> ADP [cytosol] + H+ [cytosol] + Phosphatidylglycerol (ditetradecanoyl, n-C14:0) [periplasm] + Phosphate [cytosol] | several | - | COMOFD_00780 or COMOFD_01310 or COMOFD_06175 | -
Phosphatidylglycerol transport via ABC system (n-C14:1, periplasm) | ATP [cytosol] + H2O [cytosol] + Phosphatidylglycerol (ditetradec-7-enoyl, n-C14:1) [cytosol] -> ADP [cytosol] + H+ [cytosol] + Phosphatidylglycerol (ditetradec-7-enoyl, n-C14:1) [periplasm] + Phosphate [cytosol] | several | - | COMOFD_00780 or COMOFD_01310 or COMOFD_06175 | -
Phosphatidylglycerol transport via ABC system (n-C16:0, periplasm) | ATP [cytosol] + H2O [cytosol] + Phosphatidylglycerol (dihexadecanoyl, n-C16:0) [cytosol] -> ADP [cytosol] + H+ [cytosol] + Phosphatidylglycerol (dihexadecanoyl, n-C16:0) [periplasm] + Phosphate [cytosol] | several | - | COMOFD_00780 or COMOFD_01310 or COMOFD_06175 | -
Phosphatidylglycerol transport via ABC system (n-C16:1, periplasm) | ATP [cytosol] + H2O [cytosol] + Phosphatidylglycerol (dihexadec-9-enoyl, n-C16:1) [cytosol] -> ADP [cytosol] + H+ [cytosol] + Phosphatidylglycerol (dihexadec-9-enoyl, n-C16:1) [periplasm] + Phosphate [cytosol] | several | - | COMOFD_00780 or COMOFD_01310 or COMOFD_06175 | -
Phosphatidylglycerol transport via ABC system (n-C18:0, periplasm) | ATP [cytosol] + H2O [cytosol] + Phosphatidylglycerol (dioctadecanoyl, n-C18:0) [cytosol] -> ADP [cytosol] + H+ [cytosol] + Phosphatidylglycerol (dioctadecanoyl, n-C18:0) [periplasm] + Phosphate [cytosol] | several | - | COMOFD_00780 or COMOFD_01310 or COMOFD_06175 | -
Phosphatidylglycerol transport via ABC system (n-C18:1, periplasm) | ATP [cytosol] + H2O [cytosol] + Phosphatidylglycerol (dioctadec-11-enoyl, n-C18:1) [cytosol] -> ADP [cytosol] + H+ [cytosol] + Phosphatidylglycerol (dioctadec-11-enoyl, n-C18:1) [periplasm] + Phosphate [cytosol] | several | - | COMOFD_00780 or COMOFD_01310 or COMOFD_06175 | -
Phosphatidylglycerophosphate transport via ABC system (n-C12:0, periplasm) | ATP [cytosol] + H2O [cytosol] + Phosphatidylglycerophosphate (didodecanoyl, n-C12:0) [cytosol] -> ADP [cytosol] + H+ [cytosol] + Phosphatidylglycerophosphate (didodecanoyl, n-C12:0) [periplasm] + Phosphate [cytosol] | several | - | COMOFD_00780 or COMOFD_01310 or COMOFD_06175 | -
Phosphatidylglycerophosphate transport via ABC system (n-C14:0, periplasm) | ATP [cytosol] + H2O [cytosol] + Phosphatidylglycerophosphate (ditetradecanoyl, n-C14:0) [cytosol] -> ADP [cytosol] + H+ [cytosol] + Phosphatidylglycerophosphate (ditetradecanoyl, n-C14:0) [periplasm] + Phosphate [cytosol] | several | - | COMOFD_00780 or COMOFD_01310 or COMOFD_06175 | -
Phosphatidylglycerophosphate transport via ABC system (n-C14:1, periplasm) | ATP [cytosol] + H2O [cytosol] + Phosphatidylglycerophosphate (ditetradec-7-enoyl, n-C14:1) [cytosol] -> ADP [cytosol] + H+ [cytosol] + Phosphatidylglycerophosphate (ditetradec-7-enoyl, n-C14:1) [periplasm] + Phosphate [cytosol] | several | - | COMOFD_00780 or COMOFD_01310 or COMOFD_06175 | -
Phosphatidylglycerophosphate transport via ABC system (n-C16:0, periplasm) | ATP [cytosol] + H2O [cytosol] + Phosphatidylglycerophosphate (dihexadecanoyl, n-C16:0) [cytosol] -> ADP [cytosol] + H+ [cytosol] + Phosphatidylglycerophosphate (dihexadecanoyl, n-C16:0) [periplasm] + Phosphate [cytosol] | several | - | COMOFD_00780 or COMOFD_01310 or COMOFD_06175 | -
Phosphatidylglycerophosphate transport via ABC system (n-C16:1, periplasm) | ATP [cytosol] + H2O [cytosol] + Phosphatidylglycerophosphate (dihexadec-9-enoyl, n-C16:1) [cytosol] -> ADP [cytosol] + H+ [cytosol] + Phosphatidylglycerophosphate (dihexadec-9-enoyl, n-C16:1) [periplasm] + Phosphate [cytosol] | several | - | COMOFD_00780 or COMOFD_01310 or COMOFD_06175 | -
Phosphatidylglycerophosphate transport via ABC system (n-C18:0, periplasm) | ATP [cytosol] + H2O [cytosol] + Phosphatidylglycerophosphate (dioctadecanoyl, n-C18:0) [cytosol] -> ADP [cytosol] + H+ [cytosol] + Phosphatidylglycerophosphate (dioctadecanoyl, n-C18:0) [periplasm] + Phosphate [cytosol] | several | - | COMOFD_00780 or COMOFD_01310 or COMOFD_06175 | -
Phosphatidylglycerophosphate transport via ABC system (n-C18:1, periplasm) | ATP [cytosol] + H2O [cytosol] + Phosphatidylglycerophosphate (dioctadec-11-enoyl, n-C18:1) [cytosol] -> ADP [cytosol] + H+ [cytosol] + Phosphatidylglycerophosphate (dioctadec-11-enoyl, n-C18:1) [periplasm] + Phosphate [cytosol] | several | - | COMOFD_00780 or COMOFD_01310 or COMOFD_06175 | -
Phosphate transport in via three Na+ symporter (periplasm) | 3 Sodium [periplasm] + Phosphate [periplasm] -> 3 Sodium [cytosol] + Phosphate [cytosol] | several | - | COMOFD_05649 | -
Pantothenate sodium symporter (periplasm) | Sodium [periplasm] + (R)-Pantothenate [periplasm] -> Sodium [cytosol] + (R)-Pantothenate [cytosol] | several | - | COMOFD_00843 | -
Na+/Propionate symporter (periplasm) | Sodium [periplasm] + Propionate (n-C3:0) [periplasm] -> Sodium [cytosol] + Propionate (n-C3:0) [cytosol] | several | - | - | -
Propanol transport in via proton symport (periplasm) | H+ [periplasm] + 1-Propanol [periplasm] -> H+ [cytosol] + 1-Propanol [cytosol] | several | - | - | -
L-Prolinylglycine (Pro-Gly) transport via ABC system (periplasm) | ATP [cytosol] + H2O [cytosol] + L-Prolinylglycine [periplasm] -> ADP [cytosol] + H+ [cytosol] + Phosphate [cytosol] + L-Prolinylglycine [cytosol] | several | - | COMOFD_01947 or (COMOFD_01947 and COMOFD_01950) or (COMOFD_00130 and COMOFD_00131 and COMOFD_00132 and COMOFD_00133 and COMOFD_00134) or (COMOFD_00130 and COMOFD_00131 and COMOFD_00132 and COMOFD_00133 and COMOFD_00136) or (COMOFD_00130 and COMOFD_00131 and COMOFD_00132 and COMOFD_00133 and COMOFD_00137) | -
L-proline transport via ABC system (periplasm) | ATP [cytosol] + H2O [cytosol] + L-Proline [periplasm] -> ADP [cytosol] + H+ [cytosol] + Phosphate [cytosol] + L-Proline [cytosol] | several | - | COMOFD_02279 or (COMOFD_01979 and COMOFD_03220) or (COMOFD_06046 and COMOFD_06047) or (COMOFD_00122 and COMOFD_00123 and COMOFD_00124) or (COMOFD_00122 and COMOFD_00124 and COMOFD_00125) or (COMOFD_06045 and COMOFD_06046 and COMOFD_06047) or (COMOFD_04482 and COMOFD_04483 and COMOFD_04484 and COMOFD_04485) | -
L-proline reversible transport via proton symport (periplasm) | H+ [periplasm] + L-Proline [periplasm] -> H+ [cytosol] + L-Proline [cytosol] | several | - | COMOFD_00409 or COMOFD_02340 or COMOFD_02938 or COMOFD_05534 or COMOFD_06050 | -
Na+/Proline-L symporter (periplasm) | Sodium [periplasm] + L-Proline [periplasm] -> Sodium [cytosol] + L-Proline [cytosol] | several | - | COMOFD_06148 | -
Putrescine transport via ABC system (periplasm) | ATP [cytosol] + H2O [cytosol] + Putrescine [periplasm] -> ADP [cytosol] + H+ [cytosol] + Phosphate [cytosol] + Putrescine [cytosol] | several | 3.6.3.31 | COMOFD_04375 or (COMOFD_00440 and COMOFD_02124) or (COMOFD_00437 and COMOFD_00440 and COMOFD_02124) or (COMOFD_02122 and COMOFD_02123 and COMOFD_04375) or (COMOFD_02122 and COMOFD_02124 and COMOFD_03267) or (COMOFD_00437 and COMOFD_00438 and COMOFD_00440 and COMOFD_02124) or (COMOFD_01846 and COMOFD_02122 and COMOFD_02123 and COMOFD_02124) or (COMOFD_02122 and COMOFD_02123 and COMOFD_02124 and COMOFD_03267) or (COMOFD_02122 and COMOFD_02123 and COMOFD_02124 and COMOFD_03647) or (COMOFD_02254 and COMOFD_05255 and COMOFD_05256 and COMOFD_05257) or (COMOFD_02536 and COMOFD_05255 and COMOFD_05256 and COMOFD_05257) or (COMOFD_04978 and COMOFD_04979 and COMOFD_04980 and COMOFD_04981) or (COMOFD_05255 and COMOFD_05256 and COMOFD_05257 and COMOFD_05258) or (COMOFD_05255 and COMOFD_05256 and COMOFD_05257 and COMOFD_05259) or (COMOFD_05255 and COMOFD_05256 and COMOFD_05257 and COMOFD_05547) | -
Putrescine/ornithine antiporter (periplasm) | Ornithine [cytosol] + Putrescine [periplasm] <-> Ornithine [periplasm] + Putrescine [cytosol] | several | - | COMOFD_01755 | -
Arginine/ornithine antiporter (periplasm) | L-Arginine [periplasm] + Ornithine [cytosol] <-> L-Arginine [cytosol] + Ornithine [periplasm] | several | - | COMOFD_04294 or COMOFD_04295 | -
L-arginine transport out via proton antiport (cytoplasm to periplasm) | L-Arginine [cytosol] + H+ [periplasm] -> L-Arginine [periplasm] + H+ [cytosol] | several | - | COMOFD_04396 | -
L-arginine transport via ABC system (periplasm) | L-Arginine [periplasm] + ATP [cytosol] + H2O [cytosol] -> ADP [cytosol] + L-Arginine [cytosol] + H+ [cytosol] + Phosphate [cytosol] | several | 3.6.3.21 | COMOFD_01972 or (COMOFD_05313 and COMOFD_05314) or (COMOFD_00563 and COMOFD_01958 and COMOFD_01959) or (COMOFD_01957 and COMOFD_01958 and COMOFD_01959 and COMOFD_01960) or (COMOFD_04202 and COMOFD_04204 and COMOFD_04205 and COMOFD_04206) or (COMOFD_04482 and COMOFD_04483 and COMOFD_04484 and COMOFD_04485) | -
L lysine transport in via proton symport  periplasm | L-Arginine [periplasm] + H+ [periplasm] -> L-Arginine [cytosol] + H+ [cytosol] | several | - | COMOFD_02265 | -
Ornithine transport via ABC system (periplasm) | ATP [cytosol] + H2O [cytosol] + Ornithine [periplasm] -> ADP [cytosol] + H+ [cytosol] + Ornithine [cytosol] + Phosphate [cytosol] | several | 3.6.3.21 | (COMOFD_00563 and COMOFD_01958 and COMOFD_01959) or (COMOFD_01957 and COMOFD_01958 and COMOFD_01959 and COMOFD_01960) or (COMOFD_04202 and COMOFD_04204 and COMOFD_04205 and COMOFD_04206) or (COMOFD_05984 and COMOFD_05985 and COMOFD_05986 and COMOFD_05987) | -
Putrescine transport in via proton symport | H+ [periplasm] + Putrescine [periplasm] -> H+ [cytosol] + Putrescine [cytosol] | several | - | COMOFD_00417 or COMOFD_00435 or COMOFD_01755 | -
Pyridoxamine import | Pyridoxamine [periplasm] -> Pyridoxamine [cytosol] | several | - | - | -
Pyruvate transport via sodium symport | Sodium [periplasm] + Pyruvate [periplasm] -> Sodium [cytosol] + Pyruvate [cytosol] | several | - | - | -
P methyltoluene passive diffusion | P-methyltoluene [periplasm] -> P-methyltoluene [cytosol] | several | - | - | -
Quinateproton symport transport | H+ [periplasm] + Quinate [periplasm] -> H+ [cytosol] + Quinate [cytosol] | several | - | COMOFD_02938 | -
R 3 Hydroxy acid transport diffusion C70   periplasm | 3 hydroxyheptanoic acid [periplasm] <-> 3 hydroxyheptanoic acid [cytosol] | several | - | - | -
R 3 Hydroxyphenyl acid transport diffusion C70   periplasm | 3 Hydroxy 7 phenylheptanoic acid [periplasm] <-> 3 Hydroxy 7 phenylheptanoic acid [cytosol] | several | - | - | -
D-ribose transport via ABC system (periplasm) | ATP [cytosol] + H2O [cytosol] + D-Ribose [periplasm] -> ADP [cytosol] + H+ [cytosol] + Phosphate [cytosol] + D-Ribose [cytosol] | several | 3.6.3.17 | COMOFD_01489 or COMOFD_02843 or COMOFD_06376 or (COMOFD_02843 and COMOFD_06375) or (COMOFD_04245 and COMOFD_06376) or (COMOFD_01486 and COMOFD_01487 and COMOFD_01488 and COMOFD_01491) | -
Salmochelin S4 transport via ABC system periplasm | ATP [cytosol] + H2O [cytosol] + Salmochelin-S4 [cytosol] -> ADP [cytosol] + H+ [cytosol] + Phosphate [cytosol] + Salmochelin-S4 [periplasm] | several | - | COMOFD_05740 | -
Sulfite transport via ABC system (periplasm) | ATP [cytosol] + H2O [cytosol] + Sulfite [periplasm] -> ADP [cytosol] + H+ [cytosol] + Phosphate [cytosol] + Sulfite [cytosol] | several | - | COMOFD_04375 or (COMOFD_00984 and COMOFD_05820 and COMOFD_05821 and COMOFD_05822) or (COMOFD_05819 and COMOFD_05820 and COMOFD_05821 and COMOFD_05822) | -
Sulfoacetate transport via ABC system (periplasm) | ATP [cytosol] + H2O [cytosol] + Sulfoacetate [periplasm] -> ADP [cytosol] + H+ [cytosol] + Phosphate [cytosol] + Sulfoacetate [cytosol] | several | - | (COMOFD_00696 and COMOFD_05829) or (COMOFD_04783 and COMOFD_05745) or (COMOFD_05266 and COMOFD_05267 and COMOFD_05269) or (COMOFD_05866 and COMOFD_05867 and COMOFD_05868) | -
Taurine transport via ABC system (periplasm) | ATP [cytosol] + H2O [cytosol] + Taurine [periplasm] -> ADP [cytosol] + H+ [cytosol] + Phosphate [cytosol] + Taurine [cytosol] | several | 3.6.3.36 | (COMOFD_00696 and COMOFD_05275) or (COMOFD_04783 and COMOFD_05745) or (COMOFD_00696 and COMOFD_00697 and COMOFD_05275) or (COMOFD_05266 and COMOFD_05267 and COMOFD_05269) or (COMOFD_05866 and COMOFD_05867 and COMOFD_05868) | -
Thiocyanate transport via diffusion  periplasm to periplasm | Thiocyanate [periplasm] <-> Thiocyanate [cytosol] | several | - | none (spontaneous) | -
Thymine transport out via proton antiport  periplasm | H+ [periplasm] + Thymine [periplasm] -> H+ [cytosol] + Thymine [cytosol] | several | - | COMOFD_02900 | -
Trinitrotoluene transport via diffusion  periplasm to cytosol  irreversible | 2 4 6 Trinitrotoluene [periplasm] -> 2 4 6 Trinitrotoluene [cytosol] | several | - | - | -
Toluene transport via diffusion | Toluene [periplasm] -> Toluene [cytosol] | several | - | - | -
Tetracycline transport | H+ [periplasm] + Tetracycline [periplasm] -> H+ [cytosol] + Tetracycline [cytosol] | several | - | - | -
Uracil transport in via proton symport (periplasm) | H+ [periplasm] + Uracil [periplasm] -> H+ [cytosol] + Uracil [cytosol] | several | - | COMOFD_01142 or COMOFD_01396 or COMOFD_02240 or COMOFD_04586 | -
Urea reversible transport via proton symport  2 H | 2 H+ [periplasm] + Urea [periplasm] -> 2 H+ [cytosol] + Urea [cytosol] | several | - | COMOFD_00986 | -
Urea transport via facilitate diffusion (periplasm) | Urea [periplasm] <-> Urea [cytosol] | several | - | COMOFD_04442 | -
Vanillateproton symport transport | H+ [periplasm] + Vanillate [periplasm] -> H+ [cytosol] + Vanillate [cytosol] | several | - | COMOFD_06111 | -
Xanthine transport in via proton symport (periplasm) | H+ [periplasm] + Xanthine [periplasm] -> H+ [cytosol] + Xanthine [cytosol] | several | - | COMOFD_01142 or COMOFD_01396 or COMOFD_02240 or COMOFD_04586 | -
Xanthine reversible transport (periplasm) | Xanthine [periplasm] <-> Xanthine [cytosol] | several | - | - | -
Zinc transport out via antiport (periplasm) | H+ [periplasm] + Potassium [periplasm] + Zinc [cytosol] -> H+ [cytosol] + Potassium [cytosol] + Zinc [periplasm] | several | - | COMOFD_01421 or COMOFD_02360 or COMOFD_05844 | -
4-hydroxybenzoate transport out via antiporter | 4-Hydroxybenzoate [cytosol] + H+ [periplasm] -> 4-Hydroxybenzoate [periplasm] + H+ [cytosol] | several | - | COMOFD_05768 and COMOFD_05770 | -
UHBZ1t LPAREN pp RPAREN | 4-Hydroxybenzoate [periplasm] + H+ [periplasm] -> 4-Hydroxybenzoate [cytosol] + H+ [cytosol] | several | - | COMOFD_00617 | -
L-alanine transport via ABC system (periplasm) | L-Alanine [periplasm] + ATP [cytosol] + H2O [cytosol] -> ADP [cytosol] + L-Alanine [cytosol] + H+ [cytosol] + Phosphate [cytosol] | several | - | COMOFD_02279 or COMOFD_02280 or (COMOFD_00598 and COMOFD_00599 and COMOFD_00600 and COMOFD_00601 and COMOFD_00602) | -
L-alanine export via facilited diffusion | L-Alanine [cytosol] -> L-Alanine [periplasm] | several | - | - | -
L-alanine transport in via sodium symport (periplasm) | L-Alanine [periplasm] + Sodium [periplasm] -> L-Alanine [cytosol] + Sodium [cytosol] | several | - | COMOFD_05543 | -
Choline transport via ABC system (periplasm) | ATP [cytosol] + Choline [periplasm] + H2O [cytosol] -> ADP [cytosol] + Choline [cytosol] + H+ [cytosol] + Phosphate [cytosol] | several | - | (COMOFD_00122 and COMOFD_00123 and COMOFD_00124) or (COMOFD_00122 and COMOFD_00124 and COMOFD_00125) or (COMOFD_05097 and COMOFD_05098 and COMOFD_05099) | -
Choline transport via proton antiport (periplasm) | Choline [cytosol] + H+ [periplasm] -> Choline [periplasm] + H+ [cytosol] | several | - | COMOFD_06180 | -
Choline  sodium cotransport | Choline [periplasm] + Sodium [periplasm] -> Choline [cytosol] + Sodium [cytosol] | several | - | COMOFD_05100 or COMOFD_05862 | -
Citrate transport out via proton antiport (periplasm) | Citrate [cytosol] + H+ [periplasm] -> Citrate [periplasm] + H+ [cytosol] | several | - | - | -
Citrate transport via sodium symport  periplasm | Citrate [periplasm] + Sodium [periplasm] -> Citrate [cytosol] + Sodium [cytosol] | several | - | COMOFD_00704 and COMOFD_00705 and COMOFD_00706 | -
Citrate proton symport periplasm | Citrate [periplasm] + H+ [periplasm] -> Citrate [cytosol] + H+ [cytosol] | several | - | COMOFD_00643 or COMOFD_05647 | -
Citrate transport periplasm | Citrate [periplasm] -> Citrate [cytosol] | several | - | COMOFD_01803 and COMOFD_01805 | -
D-carnitine transport via ABC system (periplasm) | ATP [cytosol] + D-Carnitine [periplasm] + H2O [cytosol] -> ADP [cytosol] + D-Carnitine [cytosol] + H+ [cytosol] + Phosphate [cytosol] | several | - | (COMOFD_06046 and COMOFD_06047) or (COMOFD_06045 and COMOFD_06046 and COMOFD_06047) | -
L-carnitine/D-carnitine antiporter (periplasm) | D-Carnitine [cytosol] + L-Carnitine [periplasm] -> D-Carnitine [periplasm] + L-Carnitine [cytosol] | several | - | - | -
D-carnitine outward transport (H+ antiport) | D-Carnitine [periplasm] + H+ [periplasm] -> D-Carnitine [cytosol] + H+ [cytosol] | several | - | COMOFD_02938 or COMOFD_05534 | -
Chromate transport via ABC system (periplasm) | ATP [cytosol] + Chromate [periplasm] + H2O [cytosol] -> ADP [cytosol] + Chromate [cytosol] + H+ [cytosol] + Phosphate [cytosol] | several | - | COMOFD_04375 or (COMOFD_00984 and COMOFD_05820 and COMOFD_05821 and COMOFD_05822) or (COMOFD_05819 and COMOFD_05820 and COMOFD_05821 and COMOFD_05822) | -
Chromate transport out via proton antiport (cytoplasm to periplasm) | Chromate [cytosol] + H+ [periplasm] -> Chromate [periplasm] + H+ [cytosol] | several | - | COMOFD_02991 | -
L-cysteine export via ABC system (cytoplasm to periplasm) | ATP [cytosol] + L-Cysteine [cytosol] + H2O [cytosol] -> ADP [cytosol] + L-Cysteine [periplasm] + H+ [cytosol] + Phosphate [cytosol] | several | 3.6.3.21 | COMOFD_05740 | -
L-cysteine uptake via ABC system (periplasm) | ATP [cytosol] + L-Cysteine [periplasm] + H2O [cytosol] -> ADP [cytosol] + L-Cysteine [cytosol] + H+ [cytosol] + Phosphate [cytosol] | several | 3.6.3.21 | (COMOFD_01972 and COMOFD_05313 and COMOFD_05314) or (COMOFD_05857 and COMOFD_05858 and COMOFD_05859) | -
L-cysteine export via facilitated transport | L-Cysteine [cytosol] -> L-Cysteine [periplasm] | several | - | COMOFD_00240 or COMOFD_02755 or COMOFD_03748 or COMOFD_05046 | -
Iron (II) transport via ABC system (GTP) (periplasm) | Fe2+ [periplasm] + GTP [cytosol] + H2O [cytosol] -> Fe2+ [cytosol] + GDP [cytosol] + H+ [cytosol] + Phosphate [cytosol] | several | - | COMOFD_00349 or COMOFD_04607 | -
Iron(II) transport out via antiport (periplasm) | Fe2+ [cytosol] + H+ [periplasm] + Potassium [periplasm] -> Fe2+ [periplasm] + H+ [cytosol] + Potassium [cytosol] | several | - | COMOFD_01421 or COMOFD_05844 | -
Formate transport via proton symport (uptake only, periplasm) | Formate [periplasm] + H+ [periplasm] -> Formate [cytosol] + H+ [cytosol] | several | - | COMOFD_05132 | -
Oxalate:Formate antiporter (periplasm) | Formate [cytosol] + Oxalate [periplasm] <-> Formate [periplasm] + Oxalate [cytosol] | several | - | COMOFD_06005 | -
Glycine betaine transport via ABC system (periplasm) | ATP [cytosol] + Glycine betaine [periplasm] + H2O [cytosol] -> ADP [cytosol] + Glycine betaine [cytosol] + H+ [cytosol] + Phosphate [cytosol] | several | - | (COMOFD_06046 and COMOFD_06047) or (COMOFD_00122 and COMOFD_00123 and COMOFD_00124) or (COMOFD_00122 and COMOFD_00124 and COMOFD_00125) or (COMOFD_01000 and COMOFD_05098 and COMOFD_05099) or (COMOFD_05097 and COMOFD_05098 and COMOFD_05099) | -
Glycine betaine transport via proton antiport (periplasm) | Glycine betaine [cytosol] + H+ [periplasm] -> Glycine betaine [periplasm] + H+ [cytosol] | several | - | COMOFD_06180 | -
Glycine betaine transport via proton symport (periplasm) | Glycine betaine [periplasm] + H+ [periplasm] -> Glycine betaine [cytosol] + H+ [cytosol] | several | - | COMOFD_02340 or COMOFD_02938 | -
Betaine transport  sodium symport | Glycine betaine [periplasm] + Sodium [periplasm] -> Glycine betaine [cytosol] + Sodium [cytosol] | several | - | COMOFD_05100 or COMOFD_05862 | -
Glycine transport in via sodium symport (periplasm) | Glycine [periplasm] + Sodium [periplasm] -> Glycine [cytosol] + Sodium [cytosol] | several | - | COMOFD_05543 | -
Glycine transport via facillitated diffusion | Glycine [cytosol] <-> Glycine [periplasm] | several | - | - | -
Glutathione export via ABC system (cytoplasm to periplasm) | ATP [cytosol] + Reduced glutathione [cytosol] + H2O [cytosol] -> ADP [cytosol] + Reduced glutathione [periplasm] + H+ [cytosol] + Phosphate [cytosol] | several | - | COMOFD_05740 | -
Reduced glutathione via ABC system (periplasm) | ATP [cytosol] + Reduced glutathione [periplasm] + H2O [cytosol] -> ADP [cytosol] + Reduced glutathione [cytosol] + H+ [cytosol] + Phosphate [cytosol] | several | - | (COMOFD_01946 and COMOFD_01950 and COMOFD_02273) or (COMOFD_01946 and COMOFD_01947 and COMOFD_01950 and COMOFD_02273) or (COMOFD_01947 and COMOFD_01950 and COMOFD_02273 and COMOFD_02275) | -
Lactose transport via proton aniport (periplasm) | H+ [periplasm] + Lactose [cytosol] -> H+ [cytosol] + Lactose [periplasm] | several | - | COMOFD_00634 or COMOFD_02349 or COMOFD_03495 or COMOFD_04889 or COMOFD_05131 | -
Lactose transport via proton symport (periplasm) | H+ [periplasm] + Lactose [periplasm] -> H+ [cytosol] + Lactose [cytosol] | several | - | - | -
L-lysine transport via ABC system (periplasm) | ATP [cytosol] + H2O [cytosol] + L-Lysine [periplasm] -> ADP [cytosol] + H+ [cytosol] + L-Lysine [cytosol] + Phosphate [cytosol] | several | 3.6.3.21 | (COMOFD_01971 and COMOFD_03098) or (COMOFD_05313 and COMOFD_05314) or (COMOFD_00563 and COMOFD_01958 and COMOFD_01959) or (COMOFD_01957 and COMOFD_01958 and COMOFD_01959 and COMOFD_01960) or (COMOFD_04202 and COMOFD_04204 and COMOFD_04205 and COMOFD_04206) or (COMOFD_05984 and COMOFD_05985 and COMOFD_05986 and COMOFD_05987) | -
L-lysine transport out via proton antiport (cytoplasm to periplasm) | H+ [periplasm] + L-Lysine [cytosol] -> H+ [cytosol] + L-Lysine [periplasm] | several | - | COMOFD_00419 or COMOFD_04396 | -
Melibiose transport in via symport (periplasm) | H+ [periplasm] + Melibiose [periplasm] -> H+ [cytosol] + Melibiose [cytosol] | several | - | - | -
Melibiose transport in via antiport (periplasm) | H+ [periplasm] + Melibiose [cytosol] -> H+ [cytosol] + Melibiose [periplasm] | several | - | COMOFD_00634 or COMOFD_02349 or COMOFD_03495 or COMOFD_04889 or COMOFD_05131 | -
Protoheme transport via ABC system  periplasm to cytosol | ATP [cytosol] + H2O [cytosol] + Protoheme [periplasm] -> ADP [cytosol] + H+ [cytosol] + Protoheme [cytosol] + Phosphate [cytosol] | several | - | COMOFD_01760 and COMOFD_01761 and COMOFD_01762 and COMOFD_01763 | -
Protoheme transport via ABC system (periplasm) | ATP [cytosol] + H2O [cytosol] + Protoheme [cytosol] -> ADP [cytosol] + H+ [cytosol] + Protoheme [periplasm] + Phosphate [cytosol] | several | 3.6.3.41 | COMOFD_00962 or (COMOFD_00958 and COMOFD_00959 and COMOFD_00960) | -
L-phenylalanine reversible transport via proton symport (periplasm) | H+ [periplasm] + L-Phenylalanine [periplasm] -> H+ [cytosol] + L-Phenylalanine [cytosol] | several | - | COMOFD_00881 or COMOFD_00883 or COMOFD_01726 | -
L-phenylalanine transport out (periplasm) | L-Phenylalanine [cytosol] -> L-Phenylalanine [periplasm] | several | - | COMOFD_01726 | -
L-serine reversible transport via proton symport (periplasm) | H+ [periplasm] + L-Serine [periplasm] -> H+ [cytosol] + L-Serine [cytosol] | several | - | COMOFD_02890 | -
L-serine export via facilitated transport | L-Serine [cytosol] -> L-Serine [periplasm] | several | - | COMOFD_05046 | -
L-serine via sodium symport (periplasm) | Sodium [periplasm] + L-Serine [periplasm] -> Sodium [cytosol] + L-Serine [cytosol] | several | - | COMOFD_03496 | -
Spermidine transport via ABC system (periplasm) | ATP [cytosol] + H2O [cytosol] + Spermidine [periplasm] -> ADP [cytosol] + H+ [cytosol] + Phosphate [cytosol] + Spermidine [cytosol] | several | 3.6.3.31 | (COMOFD_00440 and COMOFD_02124) or (COMOFD_00437 and COMOFD_00440 and COMOFD_02124) or (COMOFD_02122 and COMOFD_02123 and COMOFD_04375) or (COMOFD_00437 and COMOFD_00438 and COMOFD_00440 and COMOFD_02124) or (COMOFD_04978 and COMOFD_04979 and COMOFD_04980 and COMOFD_04981) | -
Spermidine transport out via proton antiport (periplasm) | H+ [periplasm] + Spermidine [cytosol] -> H+ [cytosol] + Spermidine [periplasm] | several | - | COMOFD_01058 | -
L-threonine transport via ABC system (periplasm) | ATP [cytosol] + H2O [cytosol] + L-Threonine [periplasm] -> ADP [cytosol] + H+ [cytosol] + Phosphate [cytosol] + L-Threonine [cytosol] | several | - | COMOFD_02280 or (COMOFD_00598 and COMOFD_00599 and COMOFD_00600 and COMOFD_00601 and COMOFD_00602) | -
L-threonine efflux transport via proton antiport (periplasm) | H+ [periplasm] + L-Threonine [cytosol] -> H+ [cytosol] + L-Threonine [periplasm] | several | - | COMOFD_02088 or COMOFD_03740 or COMOFD_04566 | -
L-threonine  via sodium symport (periplasm) | Sodium [periplasm] + L-Threonine [periplasm] -> Sodium [cytosol] + L-Threonine [cytosol] | several | - | COMOFD_03496 | -
L-tryptophan reversible transport via proton symport (periplasm) | H+ [periplasm] + L-Tryptophan [periplasm] -> H+ [cytosol] + L-Tryptophan [cytosol] | several | - | COMOFD_00883 or COMOFD_01726 | -
L-tryptophan transport out (periplasm) | L-Tryptophan [cytosol] -> L-Tryptophan [periplasm] | several | - | COMOFD_01726 | -
L-tyrosine reversible transport via proton symport (periplasm) | H+ [periplasm] + L-Tyrosine [periplasm] -> H+ [cytosol] + L-Tyrosine [cytosol] | several | - | COMOFD_00881 or COMOFD_00883 or COMOFD_01726 | -
L-tyrosine transport out (periplasm) | L-Tyrosine [cytosol] -> L-Tyrosine [periplasm] | several | - | COMOFD_01726 | -
L-valine transport via ABC system (periplasm) | ATP [cytosol] + H2O [cytosol] + L-Valine [periplasm] -> ADP [cytosol] + H+ [cytosol] + Phosphate [cytosol] + L-Valine [cytosol] | several | - | COMOFD_02280 or (COMOFD_01630 and COMOFD_02279 and COMOFD_02280) or (COMOFD_04482 and COMOFD_04483 and COMOFD_04484 and COMOFD_04485) or (COMOFD_00598 and COMOFD_00599 and COMOFD_00600 and COMOFD_00601 and COMOFD_00602) or (COMOFD_06247 and COMOFD_06248 and COMOFD_06249 and COMOFD_06250 and COMOFD_06251) | -
L-valine transport out via proton antiport (periplasm) | H+ [periplasm] + L-Valine [cytosol] -> H+ [cytosol] + L-Valine [periplasm] | several | - | COMOFD_01655 | -
L-valine reversible transport via proton symport (periplasm) | H+ [periplasm] + L-Valine [periplasm] -> H+ [cytosol] + L-Valine [cytosol] | several | - | COMOFD_01013 or COMOFD_01655 | -

Subsystem: Transport, Inner Membrane